Organism: Pseudomonas aeruginosa
Category: Metabolite Pathway / Metabolic
Propagated by homology from SMP0001656

## Description
Phospholipids are membrane components in P. aeruginosa. All phospholipids contain sn-glycerol-3-phosphate esterified with fatty acids at the sn-1 and sn-2 positions. The reaction starts from a glycerone phosphate (dihydroxyacetone phosphate) produced in glycolysis. The glycerone phosphate is transformed into an sn-glycerol 3-phosphate (glycerol 3 phosphate) by NADPH-driven glycerol-3-phosphate dehydrogenase. sn-Glycerol 3-phosphate is transformed to a 1-acyl-sn-glycerol 3-phosphate (lysophosphatidic acid). This can be achieved by an sn-glycerol-3-phosphate acyltransferase that interacts either with a long-chain acyl-CoA or with an acyl-[acp]. The 1-acyl-sn-glycerol 3-phosphate is transformed into a 1,2-diacyl-sn-glycerol 3-phosphate (phosphatidic acid) through a 1-acylglycerol-3-phosphate O-acyltransferase. This compound is then converted into a CPD-diacylglycerol through a CTP phosphatidate cytididyltransferase. CPD-diacylglycerol can be transformed either into an L-1-phosphatidylserine or an L-1-phosphatidylglycerol-phosphate through a phosphatidylserine synthase or a phosphatidylglycerophosphate synthase, respectively. The L-1-phosphatidylserine transforms into L-1-phosphatidylethanolamine through a phosphatidylserine decarboxylase. On the other hand, L-1-phosphatidylglycerol-phosphate gets transformed into an L-1-phosphatidyl-glycerol through a phosphatidylglycerophosphatase. These 2 products combine to produce a cardiolipin and an ethanolamine. The L-1 phosphatidyl-glycerol can also interact with cardiolipin synthase resulting in a glycerol and a cardiolipin.

## Steps
1. Dihydroxyacetone phosphate + Hydrogen Ion + NADPH => NADP + Glycerol 3-phosphate; catalyst: glycerol-3-phosphate dehydrogenase (aerobic); EC 1.1.1.94
2. Palmitoleyl-CoA + Glycerol 3-phosphate => Coenzyme A + LPA(16:1(9Z)/0:0); catalyst: Glycerol-3-phosphate acyltransferase (plsB)
3. LPA(16:1(9Z)/0:0) + acyl-[acp] => a holo-[acyl-carrier protein] + PA(16:1(9Z)/19:0cycw7); EC 2.3.1.51
4. Cytidine triphosphate + Hydrogen Ion + PA(16:1(9Z)/19:0cycw7) => CDP-DG(16:1(9Z)/19:0cycw7) + Pyrophosphate
5. CDP-DG(16:1(9Z)/19:0cycw7) + L-Serine => Cytidine monophosphate + Hydrogen Ion + PS(16:1(9Z)/19:0cycw7)
6. Hydrogen Ion + PS(16:1(9Z)/19:0cycw7) => PE(16:1(9Z)/19:0cycw7) + Carbon dioxide; catalyst: Phosphatidylserine decarboxylase proenzyme (psd)
7. LPA(16:1(9Z)/0:0) + 11,12-Methyleneoctadecanoyl-CoA => Coenzyme A + PA(16:1(9Z)/19:0cycw7)
8. acyl-[acp] + Glycerol 3-phosphate => a holo-[acyl-carrier protein] + LPA(16:1(9Z)/0:0); catalyst: Glycerol-3-phosphate acyltransferase (plsB); EC 2.3.1.15
9. CDP-DG(19:0cycw7/16:1(9Z)) + Glycerol 3-phosphate => Cytidine monophosphate + Hydrogen Ion + PGP(19:0cycw7/16:1(9Z)); EC 2.7.8.5
10. Water + PGP(19:0cycw7/16:1(9Z)) => PG(19:0cycw7/16:1(9Z)) + Phosphate; catalyst: phosphatidylglycerophosphatase
11. PG(16:1(9Z)/19:0cycw7) + PG(19:0cycw7/16:1(9Z)) => Glycerol + CL(16:1(9Z)/19:0cycw7/19:0cycw7/16:1(9Z)); catalyst: cardiolipin synthase (clsA); EC 2.7.8.-
12. PE(16:1(9Z)/19:0cycw7) + PG(19:0cycw7/16:1(9Z)) => Ethanolamine + CL(16:1(9Z)/19:0cycw7/19:0cycw7/16:1(9Z))

## Linked pathways
Glycolysis and Pyruvate Dehydrogenase (SMP0000807) via Dihydroxyacetone phosphate

## Proteins
Cardiolipin synthase A (clsA, B7V5T6); acyl-[acp]; Phosphatidylserine decarboxylase proenzyme (psd, A6VD70); Glycerol-3-phosphate acyltransferase (plsB, B7V2U0)

## Metabolites
11,12-Methyleneoctadecanoyl-CoA; CDP-DG(16:1(9Z)/19:0cycw7); CDP-DG(19:0cycw7/16:1(9Z)); CL(16:1(9Z)/19:0cycw7/19:0cycw7/16:1(9Z)); Carbon dioxide; Coenzyme A; Cytidine monophosphate; Cytidine triphosphate; Dihydroxyacetone phosphate; Ethanolamine; Glycerol; Glycerol 3-phosphate; Hydrogen Ion; L-Serine; LPA(16:1(9Z)/0:0); NADP; NADPH; PA(16:1(9Z)/19:0cycw7); PE(16:1(9Z)/19:0cycw7); PG(16:1(9Z)/19:0cycw7); PG(19:0cycw7/16:1(9Z)); PGP(19:0cycw7/16:1(9Z)); PS(16:1(9Z)/19:0cycw7); Palmitoleyl-CoA; Phosphate; Pyrophosphate; Water; a holo-[acyl-carrier protein]

## References
PMID 17038190, PMID 28767643, PMID 8654980, PMID 10984043, PMID 19047519

Pathway: Phospholipid Biosynthesis CL(16:1(9Z)/19:0cycw7/19:0cycw7/16:1(9Z)) (SMP0121966, PW123274)